Methane metabolism in an organism or community that the file does not name
Subsystem of model (segrelab/GEM-mit1002), a genome-scale metabolic model of an organism or community that the file does not name. It holds 8 reactions and 9 genes.
The model file names no subsystems; reactions are grouped by the subsystem or pathway that their identifiers have in BiGG, VMH, KEGG or MetaCyc, so a group may be only a fragment of its pathway.

1. D-arabino-hex-3-ulose-6-phosphate isomerase, EC 5.3.1.27
   D-arabino-6-Phospho-hex-3-ulose ⇌ D-fructose-6-phosphate  (cytosol)
   Genes: hps-phi [WP_049588761.1]

2. ATP:D-fructose-6-phosphate 1-phosphotransferase, EC 2.7.1.11
   ATP + D-fructose-6-phosphate → ADP + H+ + D-fructose-1,6-bisphosphate  (cytosol)
   Genes: sqiK [WP_049586246.1]

3. D-Fructose-1,6-bisphosphate 1-phosphohydrolase, EC 3.1.3.11
   H2O + D-fructose-1,6-bisphosphate → Phosphate + D-fructose-6-phosphate  (cytosol)
   Genes: fbp-SEBP [WP_049587083.1]

4. D-fructose-1,6-bisphosphate D-glyceraldehyde-3-phosphate-lyase (glycerone-phosphate-forming), EC 4.1.2.13
   D-fructose-1,6-bisphosphate ⇌ Glycerone-phosphate + Glyceraldehyde3-phosphate  (cytosol)
   Genes: aldo [WP_049586194.1]

5. Propanal:NADP+ oxidoreductase, EC 1.1.1.2, 1.1.1.71
   Optal + NADP ⇌ NADPH + H+ + Propanal  (cytosol)
   Genes: adhP [WP_049587342.1] or adh [WP_080986362.1] or ahr [WP_049588854.1]

6. S-(hydroxymethyl)glutathione dehydrogenase, EC 1.1.1.284, 1.-.-.-
   NAD + S-(Hydroxymethyl)glutathione ⇌ NADH + H+ + S-Formylglutathione  (cytosol)
   Genes: gshfdh [WP_049586019.1]

7. S-Formylglutathione hydrolase, EC 3.1.2.12
   H2O + S-Formylglutathione ⇌ GSH + Formate + H+  (cytosol)
   Genes: fghA [WP_049588737.1]

8. S-(hydroxymethyl)glutathione synthase, EC 4.4.1.22
   GSH + Formaldehyde ⇌ S-(Hydroxymethyl)glutathione  (cytosol)

Genes: sqiK, gshfdh, fbp-SEBP, aldo, fghA, hps-phi, adhP, adh, ahr